Lactobacillus ruminis strain PEL66 (Tjmoutinho/Lactobacillus): One carbon pool by folate
Organism: Ligilactobacillus ruminis
10 reactions and 6 genes.
The model file names no subsystems; reactions are grouped by the subsystem or pathway that their identifiers have in BiGG, VMH, KEGG or MetaCyc, so a group may be only a fragment of its pathway.

1. 5,10-methylenetetrahydrofolate:NADP+ oxidoreductase, EC 1.5.1.5
   NADP + 5-10-Methylenetetrahydrofolate <-> NADPH + 5-10-Methenyltetrahydrofolate  (cytosol)
   Genes: 1623_._16_._peg_._987 and 1623_._16_._peg_._987

2. 5,10-Methenyltetrahydrofolate 5-hydrolase(decyclizing), EC 3.5.4.9
   H2O + 5-10-Methenyltetrahydrofolate <-> H+ + 10-Formyltetrahydrofolate  (cytosol)
   Genes: 1623_._16_._peg_._1245 or (1623_._16_._peg_._987 and 1623_._16_._peg_._987)

3. Formate:tetrahydrofolate ligase (ADP-forming), EC 6.3.4.3
   ATP + Formate + Tetrahydrofolate <-> ADP + Phosphate + 10-Formyltetrahydrofolate  (cytosol)
   Genes: 1623_._16_._peg_._1245

4. rxn03005, EC 2.1.2.2
   2 H+ + Tetrahydrofolate + N-Formyl-GAR <-> H2O + 5-10-Methenyltetrahydrofolate + GAR  (cytosol)
   Genes: 1623_._16_._peg_._1408

5. S-Aminomethyldihydrolipoylprotein:(6S)-tetrahydrofolate aminomethyltransferase (ammonia-forming), EC 2.1.2.10
   H2O + 5-10-Methenyltetrahydrofolate <-> H+ + 5-Formyltetrahydrofolate  (cytosol)
   Genes: 1623_._16_._peg_._1408

6. 5-Formyltetrahydrofolate:L-glutamate N-formiminotransferase, EC 2.1.2.5
   L-Glutamate + 5-Formyltetrahydrofolate <-> H+ + Tetrahydrofolate + N-Formyl-L-glutamate  (cytosol)
   Genes: 1623_._16_._peg_._808

7. 5,6,7,8-Tetrahydrofolate:NADP+ oxidoreductase, EC 1.5.1.3
   NADP + Tetrahydrofolate <-> NADPH + H+ + Dihydrofolate  (cytosol)
   Genes: 1623_._16_._peg_._1301

8. Dihydrofolate:NADP+ oxidoreductase, EC 1.5.1.3
   NADP + Dihydrofolate <-> NADPH + H+ + Folate  (cytosol)
   Genes: 1623_._16_._peg_._1301

9. 5-Formyltetrahydrofolate cyclo-ligase (ADP-forming), EC 6.3.3.2
   ATP + 5-Formyltetrahydrofolate -> ADP + Phosphate + 5-10-Methenyltetrahydrofolate  (cytosol)
   Genes: 1623_._16_._peg_._790

10. 5-methyltetrahydrofolate:NADP+ oxidoreductase, EC 1.5.1.20
   NADPH + H+ + 5-10-Methylenetetrahydrofolate -> NADP + 5-Methyltetrahydrofolate  (cytosol)

Genes: 1623_._16_._peg_._987, 1623_._16_._peg_._808, 1623_._16_._peg_._1245, 1623_._16_._peg_._790, 1623_._16_._peg_._1408, 1623_._16_._peg_._1301